MetaCyc:pyrimidine deoxyribonucleotides de novo biosynthesis II in an organism or community that the file does not name
Subsystem of Model Exported from COBRA Toolbox (emilpaulitz/PCM), a genome-scale metabolic model of an organism or community that the file does not name. It holds 5 reactions and 3 genes.

1. ATP:dTDP phosphotransferase (R02093), EC 2.7.4.6
   Adenosine 5-triphosphate + H+, proton + dTDP <-> Adenosine 5-diphosphate + dTTP  (chloroplast)
   Genes: At4g11010 or At4g23900 or At5g63310

2. ATP:dTMP phosphotransferase (R02094), EC 2.7.4.12, 2.7.4.9
   Adenosine 5-triphosphate + H+, proton + dTMP -> Adenosine 5-diphosphate + dTDP  (chloroplast)
   Note: Imported from aragem model, gpr from Uniprot

3. dUTP nucleotidohydrolase (R02100), EC 3.6.1.23
   H2O, water + H+, proton + dUTP -> Diphosphate, Pyrophosphate + dUMP  (chloroplast)
   Note: Evidence and GPR from Uniprot or BRENDA

4. UTP:formate 2'-oxidoreductase (R11635), EC 1.1.98.6
   Formate + Uridine triphosphate + H+, proton -> H2O, water + CO2, carbon dioxide + dUTP  (chloroplast)
   Note: Evidence and GPR from Uniprot or BRENDA

5. dCTP aminohydrolase (R02325), EC 3.5.4.13
   H2O, water + dCTP -> Ammonia + 3 H+, proton + dUTP  (chloroplast)
   Note: Evidence and GPR from Uniprot or BRENDA